One subsystem of Lactobacillus curvatus JCM 1096 = DSM 20019 (Tjmoutinho/Lactobacillus), a genome-scale metabolic model of Latilactobacillus curvatus JCM 1096 = DSM 20019: 6 reactions and 3 genes.
The model file names no subsystems; reactions are grouped by the subsystem or pathway that their identifiers have in BiGG, VMH, KEGG or MetaCyc, so a group may be only a fragment of its pathway.

reaction | equation | compartment | EC | gene rule | PMID
chenodeoxycholoyltaurine amidohydrolase | H2O + Taurochenodeoxycholate <-> Taurine + Chenodiol | cytosol | 3.5.1.24, 3.5.1.74 | 1293592_._4_._peg_._2428 or 1293592_._4_._peg_._2429 | -
Taurocholate amidohydrolase | H2O + Taurocholate <-> Taurine + Cholate | cytosol | 3.5.1.24 | 1293592_._4_._peg_._2428 or 1293592_._4_._peg_._2429 | -
Glycocholate amidohydrolase | H2O + Glycocholate <-> Glycine + Cholate | cytosol | 3.5.1.24 | 1293592_._4_._peg_._2428 or 1293592_._4_._peg_._2429 | -
Glycochenodeoxycholate amidohydrolase | H2O + Glycochenodeoxycholate <-> Glycine + Chenodiol | cytosol | 3.5.1.24 | 1293592_._4_._peg_._2428 or 1293592_._4_._peg_._2429 | -
3alpha,7alpha,12alpha-trihydroxy-5beta-cholanoyl-CoA:propanoyl-CoA C-acyltransferase | Propionyl-CoA + Choloyl-CoA <-> CoA + 3alpha,7alpha,12alpha-Trihydroxy-5beta-24-oxocholestanoyl-CoA | cytosol | 2.3.1.176 | 1293592_._4_._peg_._382 | -
Propanoyl-CoA:acetyl-CoA C-acyltransferase | Propionyl-CoA + Chenodeoxycholoyl-CoA <-> CoA + 3alpha,7alpha-Dihydroxy-5beta-24-oxocholestanoyl-CoA | cytosol | 2.3.1.176 | 1293592_._4_._peg_._382 | -

Subsystem: Primary bile acid biosynthesis